One subsystem of Path2Models BMID000000141694, a genome-scale metabolic model of Methanoplanus petrolearius (strain DSM 11571 / OCM 486 / SEBR 4847): 6 reactions and 14 genes.
The model assigns no subsystems; reactions are grouped by the KEGG pathway of their KEGG reaction, so a group may be only a fragment of its pathway. Arrows are two-way because the pipeline did not curate directions.

- CoA + acetoacetyl-CoA(4-) ⇌ 2 acetyl-CoA(4-) in the intracellular. Acetyl-CoA:acetyl-CoA C-acetyltransferase (EC 2.3.1.16, 2.3.1.9), encoded by MPET_RS02795. KEGG R00238.
- H(+) + AMP + propionyl-CoA(4-) ⇌ CoA + propanoyl-AMP(1-) in the intracellular. Propionyladenylate:CoA propionyltransferase (EC 6.2.1.1, 6.2.1.17), encoded by MPET_RS05525 or MPET_RS05530 or acs. KEGG R00926.
- H(+) + ATP + propionate ⇌ diphosphate(3-) + propanoyl-AMP(1-) in the intracellular. ATP:propanoate adenylyltransferase (EC 2.8.3.1, 6.2.1.1, 6.2.1.17), encoded by MPET_RS05525 or MPET_RS05530 or acs. KEGG R01354.
- 2 H(+) + CO(2) + 2 reduced ferredoxin + propionyl-CoA(4-) ⇌ CoA + 2-oxobutanoate + 2 oxidized ferredoxin in the intracellular. 2-oxobutanoate:ferredoxin 2-oxidoreductase (CoA-propanoylating) (EC 1.2.7.1, 1.2.7.2), encoded by MPET_RS02880 or porA or MPET_RS02890 or MPET_RS02895 or MPET_RS13435 or porD or MPET_RS13445 or MPET_RS13450. KEGG R01199.
- ADP + phosphate + succinyl-CoA(5-) ⇌ CoA + succinate(2-) + ATP in the intracellular. Succinate:CoA ligase (ADP-forming) (EC 6.2.1.4, 6.2.1.5), encoded by sucD or MPET_RS11450. KEGG R00405.
- H(+) + CoA + succinate(2-) + GTP ⇌ GDP(2-) + phosphate + succinyl-CoA(5-) in the intracellular. Succinate:CoA ligase (GDP-forming) (EC 6.2.1.4), encoded by sucD or MPET_RS11450. KEGG R00432.

Genes: sucD, MPET_RS11450, MPET_RS02795, MPET_RS05525, MPET_RS05530, acs, MPET_RS02880, porA, MPET_RS02890, MPET_RS02895, MPET_RS13435, porD, MPET_RS13445, MPET_RS13450

Subsystem: Propanoate metabolism